Glycine, serine and threonine metabolism in an organism or community that the file does not name
Subsystem of Model Exported from COBRA Toolbox (JunGeng/Microbiota-D3), a genome-scale metabolic model of an organism or community that the file does not name. It holds 12 reactions and 12 genes.
The model file names no subsystems; reactions are grouped by the subsystem or pathway that their identifiers have in BiGG, VMH, KEGG or MetaCyc, so a group may be only a fragment of its pathway.

reaction | equation | compartment | EC | gene rule | PMID
ATP:L-aspartate 4-phosphotransferase | ATP + L-Aspartate => ADP + 4-Phospho-L-aspartate | cytosol | 2.7.2.4 | SMU_1748 | -
L-Aspartate-4-semialdehyde:NADP+ oxidoreductase (phosphorylating) | NADPH + H+ + 4-Phospho-L-aspartate => NADP + Phosphate + L-Aspartate4-semialdehyde | cytosol | 1.2.1.11 | SMU_989 | -
L-Homoserine:NADP+ oxidoreductase | NADPH + H+ + L-Aspartate4-semialdehyde => NADP + L-Homoserine | cytosol | 1.1.1.3 | SMU_965 | -
ATP:L-homoserine O-phosphotransferase | ATP + L-Homoserine => ADP + H+ + O-Phospho-L-homoserine | cytosol | 2.7.1.39 | SMU_966 | -
O-Phospho-L-homoserine phospho-lyase (adding water) | H2O + O-Phospho-L-homoserine => Phosphate + L-Threonine | cytosol | 4.2.3.1 | SMU_70 | -
L-threonine ammonia-lyase | L-Threonine => Ammonium + 2-Oxobutyrate | cytosol | 4.3.1.19 | SMU_234 | -
3-Phospho-D-glycerate:NAD+ 2-oxidoreductase | NAD + 3-Phosphoglycerate <=> NADH + H+ + 3-Phosphonooxypyruvate | cytosol | 1.1.1.95 | SMU_1653 | -
3-Phosphoserine:2-oxoglutarate aminotransferase | L-Glutamate + 3-Phosphonooxypyruvate <=> 2-Oxoglutarate + phosphoserine | cytosol | 2.6.1.52 | SMU_1656 | -
L-O-Phosphoserine phosphohydrolase | H2O + phosphoserine => Phosphate + L-Serine | cytosol | 3.1.3.3 | SMU_1269 | -
5,10-Methylenetetrahydrofolate:glycine hydroxymethyltransferase | L-Serine + Tetrahydrofolate <=> H2O + Glycine + 5-10-Methylenetetrahydrofolate | cytosol | 2.1.2.1 | SMU_1082 | -
5,10-Methylenetetrahydrofolate:glycine hydroxymethyltransferase | L-Serine + Tetrahydropteroyltri-L-glutamate <=> H2O + Glycine + 5,10-Methylenetetrahydrofolate-polyglutamate | cytosol | 2.1.2.1 | SMU_1082 | -
L-Serine hydro-lyase (adding indoleglycerol-phosphate) | L-Serine + Indoleglycerol phosphate => H2O + L-Tryptophan + Glyceraldehyde3-phosphate | cytosol | 4.2.1.20 | SMU_537 and SMU_538 | -